blankName (saracardoso/Metabolic_Models): Phosphatidylinositol phosphate metabolism
Organism: Homo sapiens
8 reactions and 9 genes.

1. Phosphatidylinositol-3,4-Bisphosphate 4-Phosphatase, EC 3.1.3.66
   H2O + phosphatidylinositol-4,5-bisphosphate -> 1-phosphatidyl-1D-myo-inositol-5-phosphate + Pi  (nucleus)
   Evidence: PMID 11756679, 7556092, 7567999, 9295334, 9356448
   MetaNetX MNXR102717 Closed in the default model.

2. Phosphatidylinositol-3,4,5-Trisphosphate 3-Phosphatase, EC 3.1.3.67
   1-phosphatidyl-1D-myo-inositol-5-phosphate + H2O -> PI pool + Pi  (nucleus)
   Evidence: PMID 7556092, 9367831
   MetaNetX MNXR103512 Closed in the default model.

3. Phospholipase D, EC 3.1.4.4
   H2O + PI pool -> H+ + inositol + phosphatidate-LD-PI pool  (cytosol)
   Genes: PLD2
   Evidence: PMID 3135804
   MetaNetX MNXR103861 Closed in the default model.

4. Phospholipase D, EC 3.1.4.4
   H2O + PI pool -> H+ + inositol + phosphatidate-LD-PI pool  (endoplasmic reticulum)
   Genes: PLD1
   Evidence: PMID 3135804
   MetaNetX MNXR103861

5. Phosphatidylinositol-3,4-Bisphosphate 4-Phosphatase, EC 3.1.3.66
   H2O + phosphatidylinositol-4,5-bisphosphate <-> Pi + 1-phosphatidyl-1D-myo-inositol-5-phosphate  (mitochondria)
   Genes: OXSM
   Evidence: PMID 11756679, 7556092, 7567999, 9295334, 9356448
   MetaNetX MNXR102717

6. 1-Phosphatidylinositol 4-Kinase, EC 2.7.1.67
   ATP + 1-phosphatidyl-1D-myo-inositol-5-phosphate -> ADP + H+ + phosphatidylinositol-4,5-bisphosphate  (mitochondria)
   Genes: PI4KB or PI4KA
   Evidence: PMID 10358929, 11493657, 7961848, 9211928
   MetaNetX MNXR102819

7. 1-Phosphatidylinositol-4-Phosphate 5-Kinase, EC 2.7.1.68
   ATP + phosphatidylinositol-3,5-bisphosphate -> ADP + H+ + phosphatidylinositol-3,4,5-trisphosphate  (endoplasmic reticulum)
   Genes: PIP4K2A or PIP4K2C or PIP4K2B
   Evidence: PMID 10231032, 10358929, 11493657, 9211928
   MetaNetX MNXR103589 Closed in the default model.

8. Phosphatidylinositol-3,4,5-Trisphosphate 3-Phosphatase, EC 3.1.3.67
   H2O + phosphatidylinositol-3,4,5-trisphosphate -> phosphatidylinositol-3,5-bisphosphate + Pi  (endoplasmic reticulum)
   Genes: TPTE2
   Evidence: PMID 7556092
   MetaNetX MNXR103860 Closed in the default model.